Nitrogen cycle - Leclercia sp. W6
KEGG pathway ley01310
Organism: Leclercia sp. W6 (Prokaryotes > Bacteria > Enterobacteria > Leclercia)
Projected from a reference pathway through KEGG orthologs, so not all of it need apply to this organism.
Class: Pathway map

Dissimilatory nitrate reduction, nitrate => ammonia (module M00530, complete in this genome)
Step 1: Nitrate => Nitrite. Nitrite + Acceptor + H2O <=> Nitrate + Reduced acceptor (R00798, EC 1.7.99.-). Catalysed by nitrate reductase / nitrite oxidoreductase, alpha subunit: DVA43_04515, DVA43_06140; nitrate reductase / nitrite oxidoreductase, beta subunit: narH (DVA43_04520), narH (DVA43_06135); assimilatory nitrate reductase catalytic subunit: DVA43_04490; nitrate reductase gamma subunit: narI (DVA43_04530), narI (DVA43_06125). Alternatively: Nitrate + Hydroquinone <=> Nitrite + Quinone + H2O (R09497, EC 1.7.5.1). Catalysed by nitrate reductase / nitrite oxidoreductase, alpha subunit: DVA43_04515, DVA43_06140; nitrate reductase / nitrite oxidoreductase, beta subunit: narH; nitrate reductase gamma subunit: narI.
Step 2: Nitrite => Ammonia. Ammonia + 3 NAD+ + 2 H2O <=> Nitrite + 3 NADH + 3 H+ (R00787, EC 1.7.1.15, 1.7.1.4). Catalysed by nitrite reductase [NAD(P)H]: nirD (DVA43_04485); nitrite reductase (NADH) large subunit: DVA43_19865; nitrite reductase (NADH) small subunit: DVA43_19860.

Modules complete in this genome
* Assimilatory nitrate reduction, nitrate => ammonia (M00531)
* Dissimilatory nitrate reduction, nitrate => ammonia (M00530)
